AGORA2 Salmonella enterica subsp enterica serovar Enteritidis str 607308 9: Biotin metabolism
Organism: Salmonella enterica subsp enterica serovar Enteritidis str 607308 9
17 reactions and 9 genes.

reaction | equation | compartment | EC | gene rule | PMID
8-amino-7-oxononanoate synthase | L-alanine + H+ + Pimeloyl-CoA <-> 8-Amino-7-oxononanoate + CO2 + CoA | cytosol | 2.3.1.47 | - | -
adenosylmethionine-8-amino-7-oxononanoate transaminase | 8-Amino-7-oxononanoate + S-Adenosyl-L-methionine <-> S-Adenosyl-4-methylthio-2-oxobutanoate + 7,8-Diaminononanoate | cytosol | 2.6.1.62 | 891412.3.3446.peg | -
dethiobiotin synthase | ATP + CO2 + 7,8-Diaminononanoate -> ADP + Dethiobiotin + 3 H+ + phosphate | cytosol | 6.3.3.3 | 891412.3.2981.peg or 891412.3.3450.peg | -
Biotin synthase | S-Adenosyl-L-methionine + Dethiobiotin + Sulfur -> Biotin + 5-Deoxyadenosine + H+ + L-methionine | cytosol | 2.8.1.6 | 891412.3.3447.peg | -
Biotin sulfoxide reductase | d-biotin d-sulfoxide + H+ + NADH -> Biotin + H2O + NAD+ | cytosol | 1.-.-.- | SEEE3089_RS29255 | -
Biotin sulfoxide reductase | d-biotin d-sulfoxide + H+ + NADPH -> Biotin + H2O + NADP+ | cytosol | 1.-.-.- | SEEE3089_RS29255 | -
biotin-carboxyl-carrier-protein:carbon-dioxide ligase (ADP-forming) | Holocarboxylase (biotin covalent bound to Lys residue of apoC) + ATP + Bicarbonate -> ADP + Carboxybiotin-carboxyl-carrier protein + H+ + phosphate | cytosol | - | SEEE3089_RS44050 and SEEE3089_RS44185 and unknown gene and SEEE3089_RS44045 | -
Malonyl-CoA methyltransferase BioC | S-Adenosyl-L-methionine + Malonyl-CoA -> S-Adenosyl-L-homocysteine + Malonyl-CoA methyl ester | cytosol | 2.1.1.197 | - | -
Malonyl-CoA condensation catalyzed by FabH | H+ + Malonyl-[acyl-carrier protein] + Malonyl-CoA methyl ester -> 3-ketoglutaryl-ACP methyl ester + CO2 + CoA | cytosol | - | - | -
3-ketoacyl-ACP-reductase (FabG) | 3-ketoglutaryl-ACP methyl ester + H+ + NADPH -> 3-hydroxyglutaryl-ACP methyl ester + NADP+ | cytosol | - | - | -
3-hydroxyacyl-ACP-dehydratase (FabZ) | 3-hydroxyglutaryl-ACP methyl ester -> Enoylglutaryl-ACP methyl ester + H2O | cytosol | - | - | -
Enoyl-ACP-reductase (FabI) | Enoylglutaryl-ACP methyl ester + H+ + NADPH -> Glutaryl-ACP methyl ester + NADP+ | cytosol | - | - | -
Glutaryl-ACP condensation catalyzed by FabB or FabF | Glutaryl-ACP methyl ester + H+ + Malonyl-[acyl-carrier protein] -> 3-ketopimeloyl-ACP methyl ester + acyl carrier protein + CO2 | cytosol | - | - | -
3-ketoacyl-ACP-reductase (FabG) | 3-ketopimeloyl-ACP methyl ester + H+ + NADPH -> 3-hydroxypimeloyl-ACP methyl ester + NADP+ | cytosol | - | - | -
3-hydroxyacyl-ACP-dehydratase (FabZ) | 3-hydroxypimeloyl-ACP methyl ester -> Enoylpimeloyl-ACP methyl ester + H2O | cytosol | - | - | -
Enoyl-ACP-reductase (FabI) | Enoylpimeloyl-ACP methyl ester + H+ + NADPH -> NADP+ + Pimeloyl-ACP methyl ester | cytosol | - | - | -
Cleavage of ester from pimeloyl-ACP methyl ester (BioH) | H2O + Pimeloyl-ACP methyl ester -> H+ + methanol + Pimeloyl-ACP | cytosol | 3.1.1.85 | 891412.3.925_4.peg | -

Genes: 891412.3.3446.peg, SEEE3089_RS29255, SEEE3089_RS44050, SEEE3089_RS44185, SEEE3089_RS44045, 891412.3.3447.peg, 891412.3.2981.peg, 891412.3.3450.peg, 891412.3.925_4.peg